modelPP_BGL (edkerk/pcSecYeastSpecies): Reactions with no subsystem (part 22 of 122)
Organism: Komagataella phaffii GS115
18080 reactions and 849 genes.

- 130 ATP + 130 H2O + PAS_chr2-1_0753_DSB_M9_misf2 → 130 ADP + 130 Phosphate + 130 H+ + PAS_chr2-1_0753_DSB_M9_misfolding_acc in the endoplasmic reticulum. PAS chr2-1 0753 DSB M9 cycle accumulation sec acc kar2p complex, no gene assigned.
- PDI-ox + PAS_chr2-1_0794_Kar2ATPcplx → PDI + PAS_chr2-1_0794_DSB in the endoplasmic reticulum. PAS_chr2-1_0794_DSB_PDI_II_PDI1_ERV2_Ero1p_complex Formation of folding complex with Kar2ATP and disulfide bond formation, no gene assigned.
- 8 ATP + 8 H2O + PAS_chr2-1_0794_DSB → 8 ADP + 8 Phosphate + 8 H+ + PAS_chr2-1_0794_DSB_misf in the endoplasmic reticulum. PAS chr2-1 0794 DSB ERAD misfold sec Kar2p complex, no gene assigned.
- 2 Reduced glutathione + PAS_chr2-1_0794_DSB_misf → 2 H+ + Oxidized glutathione + PAS_chr2-1_0794_DSB_misf_G1 in the endoplasmic reticulum. PAS chr2-1 0794 DSB ERAD2A sec Pdi1p complex, no gene assigned.
- PAS_chr2-1_0794_DSB_misf_G1 → PAS_chr2-1_0794_DSB_misf_G2 in the endoplasmic reticulum. PAS_chr2-1_0794_DSB_ER no real function3, no gene assigned.
- PAS_chr2-1_0794_DSB_misf_G2 → PAS_chr2-1_0794_DSB_misf_G3 in the endoplasmic reticulum. PAS_chr2-1_0794_DSB_ER no real function4, no gene assigned.
- PAS_chr2-1_0794_DSB_misf_G3 → PAS_chr2-1_0794_DSB_misf_G4 in the endoplasmic reticulum. PAS chr2-1 0794 DSB GPImisfoldII, no gene assigned.
- PAS_chr2-1_0794_DSB_misf_G4 → PAS_chr2-1_0794_DSB_misf_G5 in the endoplasmic reticulum. PAS_chr2-1_0794_DSB_Survaliancecplx formation of misfoled protein_Yos9p_Hrd3p_Hrd1p_Usa1p_Der1p, no gene assigned.
- 10 Oxygen + 20 Reduced glutathione + PAS_chr2-1_0794_DSB_misf → 10 H2O2 + 10 Oxidized glutathione + PAS_chr2-1_0794_DSB_misf2 in the endoplasmic reticulum. PAS chr2-1 0794 DSB cycle accumulation sec pdi1p ero1p complex, no gene assigned.
- 80 ATP + 80 H2O + PAS_chr2-1_0794_DSB_misf2 → 80 ADP + 80 Phosphate + 80 H+ + PAS_chr2-1_0794_DSB_misfolding_acc in the endoplasmic reticulum. PAS chr2-1 0794 DSB cycle accumulation sec acc kar2p complex, no gene assigned.
- H2O + GTP + PAS_chr2-1_0794_DSB → Phosphate + H+ + GDP + PAS_chr2-1_0794_DSB_COP_coated in the endoplasmic reticulum. PAS_chr2-1_0794_DSB_s_COPII_normal_ERGL1A_sec_Sec12p_Sar1p_Sec23p_Sec24p_Erv29p_Bet1p_Bos1p_complex Pre budding complex forming for soluble proteins, no gene assigned.
- H2O + GTP + PAS_chr2-1_0794_DSB → Phosphate + H+ + GDP + PAS_chr2-1_0794_DSB_COP_coated in the endoplasmic reticulum. PAS_chr2-1_0794_DSB_s_COPII_normal_ERGL1A_sec_Sec12p_Sar1p_Shl23p_Lst1p_Erv29p_Bet1p_Bos1p_complex Pre budding complex forming for soluble proteins, no gene assigned.
- PDI-ox + PAS_chr2-1_0850_Kar2ATPcplx → PDI + PAS_chr2-1_0850_DSB in the endoplasmic reticulum. PAS_chr2-1_0850_DSB_PDI_II_PDI1_ERV2_Ero1p_complex Formation of folding complex with Kar2ATP and disulfide bond formation, no gene assigned.
- 5 ATP + 5 H2O + PAS_chr2-1_0850_DSB → 5 ADP + 5 Phosphate + 5 H+ + PAS_chr2-1_0850_DSB_misf in the endoplasmic reticulum. PAS chr2-1 0850 DSB ERAD misfold sec Kar2p complex, no gene assigned.
- 2 Reduced glutathione + PAS_chr2-1_0850_DSB_misf → 2 H+ + Oxidized glutathione + PAS_chr2-1_0850_DSB_misf_G1 in the endoplasmic reticulum. PAS chr2-1 0850 DSB ERAD2A sec Pdi1p complex, no gene assigned.
- PAS_chr2-1_0850_DSB_misf_G1 → PAS_chr2-1_0850_DSB_misf_G2 in the endoplasmic reticulum. PAS_chr2-1_0850_DSB_ER no real function3, no gene assigned.
- PAS_chr2-1_0850_DSB_misf_G2 → PAS_chr2-1_0850_DSB_misf_G3 in the endoplasmic reticulum. PAS_chr2-1_0850_DSB_ER no real function4, no gene assigned.
- PAS_chr2-1_0850_DSB_misf_G3 → PAS_chr2-1_0850_DSB_misf_G4 in the endoplasmic reticulum. PAS chr2-1 0850 DSB GPImisfoldII, no gene assigned.
- PAS_chr2-1_0850_DSB_misf_G4 → PAS_chr2-1_0850_DSB_misf_G5 in the endoplasmic reticulum. PAS_chr2-1_0850_DSB_Survaliancecplx formation of misfoled protein_Yos9p_Hrd3p_Hrd1p_Usa1p_Der1p, no gene assigned.
- 10 Oxygen + 20 Reduced glutathione + PAS_chr2-1_0850_DSB_misf → 10 H2O2 + 10 Oxidized glutathione + PAS_chr2-1_0850_DSB_misf2 in the endoplasmic reticulum. PAS chr2-1 0850 DSB cycle accumulation sec pdi1p ero1p complex, no gene assigned.
- 50 ATP + 50 H2O + PAS_chr2-1_0850_DSB_misf2 → 50 ADP + 50 Phosphate + 50 H+ + PAS_chr2-1_0850_DSB_misfolding_acc in the endoplasmic reticulum. PAS chr2-1 0850 DSB cycle accumulation sec acc kar2p complex, no gene assigned.
- H2O + GTP + PAS_chr2-1_0850_DSB → Phosphate + H+ + GDP + PAS_chr2-1_0850_DSB_COP_coated in the endoplasmic reticulum. PAS_chr2-1_0850_DSB_s_COPII_normal_ERGL1A_sec_Sec12p_Sar1p_Sec23p_Sec24p_Erv29p_Bet1p_Bos1p_complex Pre budding complex forming for soluble proteins, no gene assigned.
- H2O + GTP + PAS_chr2-1_0850_DSB → Phosphate + H+ + GDP + PAS_chr2-1_0850_DSB_COP_coated in the endoplasmic reticulum. PAS_chr2-1_0850_DSB_s_COPII_normal_ERGL1A_sec_Sec12p_Sar1p_Shl23p_Lst1p_Erv29p_Bet1p_Bos1p_complex Pre budding complex forming for soluble proteins, no gene assigned.
- PDI-ox + PAS_chr2-2_0048_Kar2ATPcplx → PDI + PAS_chr2-2_0048_DSB in the endoplasmic reticulum. PAS_chr2-2_0048_DSB_PDI_II_PDI1_ERV2_Ero1p_complex Formation of folding complex with Kar2ATP and disulfide bond formation, no gene assigned.
- Dolichyl phosphate D-mannose + PAS_chr2-2_0048_DSB → Dolichyl phosphate + PAS_chr2-2_0048_DSB_OG_M1 in the endoplasmic reticulum. PAS_chr2-2_0048_DSB_OG_EROG_Pmt2p_Pmt5p_Pmt1p_Pmt6p_Pmt4p_complex ER O-glycosylation, no gene assigned.
- 12 ATP + 12 H2O + PAS_chr2-2_0048_DSB_OG_M1 → 12 ADP + 12 Phosphate + 12 H+ + PAS_chr2-2_0048_DSB_OG_M1_misf in the endoplasmic reticulum. PAS chr2-2 0048 DSB OG M1 ERAD misfold sec Kar2p complex, no gene assigned.
- 2 Reduced glutathione + PAS_chr2-2_0048_DSB_OG_M1_misf → 2 H+ + Oxidized glutathione + PAS_chr2-2_0048_DSB_OG_M1_misf_G1 in the endoplasmic reticulum. PAS chr2-2 0048 DSB OG M1 ERAD2A sec Pdi1p complex, no gene assigned.
- PAS_chr2-2_0048_DSB_OG_M1_misf_G1 → PAS_chr2-2_0048_DSB_OG_M1_misf_G2 in the endoplasmic reticulum. PAS_chr2-2_0048_DSB_OG_M1_ER no real function3, no gene assigned.
- PAS_chr2-2_0048_DSB_OG_M1_misf_G2 → PAS_chr2-2_0048_DSB_OG_M1_misf_G3 in the endoplasmic reticulum. PAS_chr2-2_0048_DSB_OG_M1_ER no real function4, no gene assigned.
- PAS_chr2-2_0048_DSB_OG_M1_misf_G3 → PAS_chr2-2_0048_DSB_OG_M1_misf_G4 in the endoplasmic reticulum. PAS chr2-2 0048 DSB OG M1 GPImisfoldII, no gene assigned.
- PAS_chr2-2_0048_DSB_OG_M1_misf_G4 → PAS_chr2-2_0048_DSB_OG_M1_misf_G5 in the endoplasmic reticulum. PAS_chr2-2_0048_DSB_OG_M1_Survaliancecplx formation of misfoled protein_Yos9p_Hrd3p_Hrd1p_Usa1p_Der1p, no gene assigned.
- 10 Oxygen + 20 Reduced glutathione + PAS_chr2-2_0048_DSB_OG_M1_misf → 10 H2O2 + 10 Oxidized glutathione + PAS_chr2-2_0048_DSB_OG_M1_misf2 in the endoplasmic reticulum. PAS chr2-2 0048 DSB OG M1 cycle accumulation sec pdi1p ero1p complex, no gene assigned.
- 120 ATP + 120 H2O + PAS_chr2-2_0048_DSB_OG_M1_misf2 → 120 ADP + 120 Phosphate + 120 H+ + PAS_chr2-2_0048_DSB_OG_M1_misfolding_acc in the endoplasmic reticulum. PAS chr2-2 0048 DSB OG M1 cycle accumulation sec acc kar2p complex, no gene assigned.
- H2O + GTP + PAS_chr2-2_0048_DSB_OG_M1 → Phosphate + H+ + GDP + PAS_chr2-2_0048_DSB_OG_M1_COP_coated in the endoplasmic reticulum. PAS_chr2-2_0048_DSB_OG_M1_s_COPII_normal_ERGL1A_sec_Sec12p_Sar1p_Sec23p_Sec24p_Erv29p_Bet1p_Bos1p_complex Pre budding complex forming for soluble proteins, no gene assigned.
- H2O + GTP + PAS_chr2-2_0048_DSB_OG_M1 → Phosphate + H+ + GDP + PAS_chr2-2_0048_DSB_OG_M1_COP_coated in the endoplasmic reticulum. PAS_chr2-2_0048_DSB_OG_M1_s_COPII_normal_ERGL1A_sec_Sec12p_Sar1p_Shl23p_Lst1p_Erv29p_Bet1p_Bos1p_complex Pre budding complex forming for soluble proteins, no gene assigned.
- 2 PDI-ox + PAS_chr3_0428_Kar2ATPcplx → 2 PDI + PAS_chr3_0428_DSB in the endoplasmic reticulum. PAS_chr3_0428_DSB_PDI_II_PDI1_ERV2_Ero1p_complex Formation of folding complex with Kar2ATP and disulfide bond formation, no gene assigned.
- 2 ATP + 2 H2O + PAS_chr3_0428_DSB → 2 ADP + 2 Phosphate + 2 H+ + PAS_chr3_0428_DSB_misf in the endoplasmic reticulum. PAS chr3 0428 DSB ERAD misfold sec Kar2p complex, no gene assigned.
- 4 Reduced glutathione + PAS_chr3_0428_DSB_misf → 4 H+ + 2 Oxidized glutathione + PAS_chr3_0428_DSB_misf_G1 in the endoplasmic reticulum. PAS chr3 0428 DSB ERAD2A sec Pdi1p complex, no gene assigned.
- PAS_chr3_0428_DSB_misf_G1 → PAS_chr3_0428_DSB_misf_G2 in the endoplasmic reticulum. PAS_chr3_0428_DSB_ER no real function3, no gene assigned.
- PAS_chr3_0428_DSB_misf_G2 → PAS_chr3_0428_DSB_misf_G3 in the endoplasmic reticulum. PAS_chr3_0428_DSB_ER no real function4, no gene assigned.
- PAS_chr3_0428_DSB_misf_G3 → PAS_chr3_0428_DSB_misf_G4 in the endoplasmic reticulum. PAS chr3 0428 DSB GPImisfoldII, no gene assigned.
- PAS_chr3_0428_DSB_misf_G4 → PAS_chr3_0428_DSB_misf_G5 in the endoplasmic reticulum. PAS_chr3_0428_DSB_Survaliancecplx formation of misfoled protein_Yos9p_Hrd3p_Hrd1p_Usa1p_Der1p, no gene assigned.
- 20 Oxygen + 40 Reduced glutathione + PAS_chr3_0428_DSB_misf → 20 H2O2 + 20 Oxidized glutathione + PAS_chr3_0428_DSB_misf2 in the endoplasmic reticulum. PAS chr3 0428 DSB cycle accumulation sec pdi1p ero1p complex, no gene assigned.
- 20 ATP + 20 H2O + PAS_chr3_0428_DSB_misf2 → 20 ADP + 20 Phosphate + 20 H+ + PAS_chr3_0428_DSB_misfolding_acc in the endoplasmic reticulum. PAS chr3 0428 DSB cycle accumulation sec acc kar2p complex, no gene assigned.
- H2O + GTP + PAS_chr3_0428_DSB → Phosphate + H+ + GDP + PAS_chr3_0428_DSB_COP_coated in the endoplasmic reticulum. PAS_chr3_0428_DSB_s_COPII_normal_ERGL1A_sec_Sec12p_Sar1p_Sec23p_Sec24p_Erv29p_Bet1p_Bos1p_complex Pre budding complex forming for soluble proteins, no gene assigned.
- H2O + GTP + PAS_chr3_0428_DSB → Phosphate + H+ + GDP + PAS_chr3_0428_DSB_COP_coated in the endoplasmic reticulum. PAS_chr3_0428_DSB_s_COPII_normal_ERGL1A_sec_Sec12p_Sar1p_Shl23p_Lst1p_Erv29p_Bet1p_Bos1p_complex Pre budding complex forming for soluble proteins, no gene assigned.
- 2 PDI-ox + PAS_chr3_0745_Kar2ATPcplx → 2 PDI + PAS_chr3_0745_DSB in the endoplasmic reticulum. PAS_chr3_0745_DSB_PDI_II_PDI1_ERV2_Ero1p_complex Formation of folding complex with Kar2ATP and disulfide bond formation, no gene assigned.
- 2 ATP + 2 H2O + PAS_chr3_0745_DSB → 2 ADP + 2 Phosphate + 2 H+ + PAS_chr3_0745_DSB_misf in the endoplasmic reticulum. PAS chr3 0745 DSB ERAD misfold sec Kar2p complex, no gene assigned.
- 4 Reduced glutathione + PAS_chr3_0745_DSB_misf → 4 H+ + 2 Oxidized glutathione + PAS_chr3_0745_DSB_misf_G1 in the endoplasmic reticulum. PAS chr3 0745 DSB ERAD2A sec Pdi1p complex, no gene assigned.
- PAS_chr3_0745_DSB_misf_G1 → PAS_chr3_0745_DSB_misf_G2 in the endoplasmic reticulum. PAS_chr3_0745_DSB_ER no real function3, no gene assigned.
- PAS_chr3_0745_DSB_misf_G2 → PAS_chr3_0745_DSB_misf_G3 in the endoplasmic reticulum. PAS_chr3_0745_DSB_ER no real function4, no gene assigned.
- PAS_chr3_0745_DSB_misf_G3 → PAS_chr3_0745_DSB_misf_G4 in the endoplasmic reticulum. PAS chr3 0745 DSB GPImisfoldII, no gene assigned.
- PAS_chr3_0745_DSB_misf_G4 → PAS_chr3_0745_DSB_misf_G5 in the endoplasmic reticulum. PAS_chr3_0745_DSB_Survaliancecplx formation of misfoled protein_Yos9p_Hrd3p_Hrd1p_Usa1p_Der1p, no gene assigned.
- 20 Oxygen + 40 Reduced glutathione + PAS_chr3_0745_DSB_misf → 20 H2O2 + 20 Oxidized glutathione + PAS_chr3_0745_DSB_misf2 in the endoplasmic reticulum. PAS chr3 0745 DSB cycle accumulation sec pdi1p ero1p complex, no gene assigned.
- 20 ATP + 20 H2O + PAS_chr3_0745_DSB_misf2 → 20 ADP + 20 Phosphate + 20 H+ + PAS_chr3_0745_DSB_misfolding_acc in the endoplasmic reticulum. PAS chr3 0745 DSB cycle accumulation sec acc kar2p complex, no gene assigned.
- H2O + GTP + PAS_chr3_0745_DSB → Phosphate + H+ + GDP + PAS_chr3_0745_DSB_COP_coated in the endoplasmic reticulum. PAS_chr3_0745_DSB_s_COPII_normal_ERGL1A_sec_Sec12p_Sar1p_Sec23p_Sec24p_Erv29p_Bet1p_Bos1p_complex Pre budding complex forming for soluble proteins, no gene assigned.
- H2O + GTP + PAS_chr3_0745_DSB → Phosphate + H+ + GDP + PAS_chr3_0745_DSB_COP_coated in the endoplasmic reticulum. PAS_chr3_0745_DSB_s_COPII_normal_ERGL1A_sec_Sec12p_Sar1p_Shl23p_Lst1p_Erv29p_Bet1p_Bos1p_complex Pre budding complex forming for soluble proteins, no gene assigned.
- PDI-ox + PAS_chr3_1011_Kar2ATPcplx → PDI + PAS_chr3_1011_DSB in the endoplasmic reticulum. PAS_chr3_1011_DSB_PDI_II_PDI1_ERV2_Ero1p_complex Formation of folding complex with Kar2ATP and disulfide bond formation, no gene assigned.
- 12 ATP + 12 H2O + PAS_chr3_1011_DSB → 12 ADP + 12 Phosphate + 12 H+ + PAS_chr3_1011_DSB_misf in the endoplasmic reticulum. PAS chr3 1011 DSB ERAD misfold sec Kar2p complex, no gene assigned.
- 2 Reduced glutathione + PAS_chr3_1011_DSB_misf → 2 H+ + Oxidized glutathione + PAS_chr3_1011_DSB_misf_G1 in the endoplasmic reticulum. PAS chr3 1011 DSB ERAD2A sec Pdi1p complex, no gene assigned.
- PAS_chr3_1011_DSB_misf_G1 → PAS_chr3_1011_DSB_misf_G2 in the endoplasmic reticulum. PAS_chr3_1011_DSB_ER no real function3, no gene assigned.
- PAS_chr3_1011_DSB_misf_G2 → PAS_chr3_1011_DSB_misf_G3 in the endoplasmic reticulum. PAS_chr3_1011_DSB_ER no real function4, no gene assigned.
- PAS_chr3_1011_DSB_misf_G3 → PAS_chr3_1011_DSB_misf_G4 in the endoplasmic reticulum. PAS chr3 1011 DSB GPImisfoldII, no gene assigned.
- PAS_chr3_1011_DSB_misf_G4 → PAS_chr3_1011_DSB_misf_G5 in the endoplasmic reticulum. PAS_chr3_1011_DSB_Survaliancecplx formation of misfoled protein_Yos9p_Hrd3p_Hrd1p_Usa1p_Der1p, no gene assigned.
- 10 Oxygen + 20 Reduced glutathione + PAS_chr3_1011_DSB_misf → 10 H2O2 + 10 Oxidized glutathione + PAS_chr3_1011_DSB_misf2 in the endoplasmic reticulum. PAS chr3 1011 DSB cycle accumulation sec pdi1p ero1p complex, no gene assigned.
- 120 ATP + 120 H2O + PAS_chr3_1011_DSB_misf2 → 120 ADP + 120 Phosphate + 120 H+ + PAS_chr3_1011_DSB_misfolding_acc in the endoplasmic reticulum. PAS chr3 1011 DSB cycle accumulation sec acc kar2p complex, no gene assigned.
- H2O + GTP + PAS_chr3_1011_DSB → Phosphate + H+ + GDP + PAS_chr3_1011_DSB_COP_coated in the endoplasmic reticulum. PAS_chr3_1011_DSB_s_COPII_normal_ERGL1A_sec_Sec12p_Sar1p_Sec23p_Sec24p_Erv29p_Bet1p_Bos1p_complex Pre budding complex forming for soluble proteins, no gene assigned.
- H2O + GTP + PAS_chr3_1011_DSB → Phosphate + H+ + GDP + PAS_chr3_1011_DSB_COP_coated in the endoplasmic reticulum. PAS_chr3_1011_DSB_s_COPII_normal_ERGL1A_sec_Sec12p_Sar1p_Shl23p_Lst1p_Erv29p_Bet1p_Bos1p_complex Pre budding complex forming for soluble proteins, no gene assigned.
- PDI-ox + PAS_chr4_0284_Kar2ATPcplx → PDI + PAS_chr4_0284_DSB in the endoplasmic reticulum. PAS_chr4_0284_DSB_PDI_II_PDI1_ERV2_Ero1p_complex Formation of folding complex with Kar2ATP and disulfide bond formation, no gene assigned.
- 3 ATP + 3 H2O + PAS_chr4_0284_DSB → 3 ADP + 3 Phosphate + 3 H+ + PAS_chr4_0284_DSB_misf in the endoplasmic reticulum. PAS chr4 0284 DSB ERAD misfold sec Kar2p complex, no gene assigned.
- 2 Reduced glutathione + PAS_chr4_0284_DSB_misf → 2 H+ + Oxidized glutathione + PAS_chr4_0284_DSB_misf_G1 in the endoplasmic reticulum. PAS chr4 0284 DSB ERAD2A sec Pdi1p complex, no gene assigned.
- PAS_chr4_0284_DSB_misf_G1 → PAS_chr4_0284_DSB_misf_G2 in the endoplasmic reticulum. PAS_chr4_0284_DSB_ER no real function3, no gene assigned.
- PAS_chr4_0284_DSB_misf_G2 → PAS_chr4_0284_DSB_misf_G3 in the endoplasmic reticulum. PAS_chr4_0284_DSB_ER no real function4, no gene assigned.
- PAS_chr4_0284_DSB_misf_G3 → PAS_chr4_0284_DSB_misf_G4 in the endoplasmic reticulum. PAS chr4 0284 DSB GPImisfoldII, no gene assigned.
- PAS_chr4_0284_DSB_misf_G4 → PAS_chr4_0284_DSB_misf_G5 in the endoplasmic reticulum. PAS_chr4_0284_DSB_Survaliancecplx formation of misfoled protein_Yos9p_Hrd3p_Hrd1p_Usa1p_Der1p, no gene assigned.
- 10 Oxygen + 20 Reduced glutathione + PAS_chr4_0284_DSB_misf → 10 H2O2 + 10 Oxidized glutathione + PAS_chr4_0284_DSB_misf2 in the endoplasmic reticulum. PAS chr4 0284 DSB cycle accumulation sec pdi1p ero1p complex, no gene assigned.
- 30 ATP + 30 H2O + PAS_chr4_0284_DSB_misf2 → 30 ADP + 30 Phosphate + 30 H+ + PAS_chr4_0284_DSB_misfolding_acc in the endoplasmic reticulum. PAS chr4 0284 DSB cycle accumulation sec acc kar2p complex, no gene assigned.
- H2O + GTP + PAS_chr4_0284_DSB → Phosphate + H+ + GDP + PAS_chr4_0284_DSB_COP_coated in the endoplasmic reticulum. PAS_chr4_0284_DSB_s_COPII_normal_ERGL1A_sec_Sec12p_Sar1p_Sec23p_Sec24p_Erv29p_Bet1p_Bos1p_complex Pre budding complex forming for soluble proteins, no gene assigned.
- H2O + GTP + PAS_chr4_0284_DSB → Phosphate + H+ + GDP + PAS_chr4_0284_DSB_COP_coated in the endoplasmic reticulum. PAS_chr4_0284_DSB_s_COPII_normal_ERGL1A_sec_Sec12p_Sar1p_Shl23p_Lst1p_Erv29p_Bet1p_Bos1p_complex Pre budding complex forming for soluble proteins, no gene assigned.
- 4 PDI-ox + PAS_chr4_0355_Kar2ATPcplx → 4 PDI + PAS_chr4_0355_DSB in the endoplasmic reticulum. PAS_chr4_0355_DSB_PDI_II_PDI1_ERV2_Ero1p_complex Formation of folding complex with Kar2ATP and disulfide bond formation, no gene assigned.
- 5 ATP + 5 H2O + PAS_chr4_0355_DSB → 5 ADP + 5 Phosphate + 5 H+ + PAS_chr4_0355_DSB_misf in the endoplasmic reticulum. PAS chr4 0355 DSB ERAD misfold sec Kar2p complex, no gene assigned.
- 8 Reduced glutathione + PAS_chr4_0355_DSB_misf → 8 H+ + 4 Oxidized glutathione + PAS_chr4_0355_DSB_misf_G1 in the endoplasmic reticulum. PAS chr4 0355 DSB ERAD2A sec Pdi1p complex, no gene assigned.
- PAS_chr4_0355_DSB_misf_G1 → PAS_chr4_0355_DSB_misf_G2 in the endoplasmic reticulum. PAS_chr4_0355_DSB_ER no real function3, no gene assigned.
- PAS_chr4_0355_DSB_misf_G2 → PAS_chr4_0355_DSB_misf_G3 in the endoplasmic reticulum. PAS_chr4_0355_DSB_ER no real function4, no gene assigned.
- PAS_chr4_0355_DSB_misf_G3 → PAS_chr4_0355_DSB_misf_G4 in the endoplasmic reticulum. PAS chr4 0355 DSB GPImisfoldII, no gene assigned.
- PAS_chr4_0355_DSB_misf_G4 → PAS_chr4_0355_DSB_misf_G5 in the endoplasmic reticulum. PAS_chr4_0355_DSB_Survaliancecplx formation of misfoled protein_Yos9p_Hrd3p_Hrd1p_Usa1p_Der1p, no gene assigned.
- 40 Oxygen + 80 Reduced glutathione + PAS_chr4_0355_DSB_misf → 40 H2O2 + 40 Oxidized glutathione + PAS_chr4_0355_DSB_misf2 in the endoplasmic reticulum. PAS chr4 0355 DSB cycle accumulation sec pdi1p ero1p complex, no gene assigned.
- 50 ATP + 50 H2O + PAS_chr4_0355_DSB_misf2 → 50 ADP + 50 Phosphate + 50 H+ + PAS_chr4_0355_DSB_misfolding_acc in the endoplasmic reticulum. PAS chr4 0355 DSB cycle accumulation sec acc kar2p complex, no gene assigned.
- H2O + GTP + PAS_chr4_0355_DSB → Phosphate + H+ + GDP + PAS_chr4_0355_DSB_COP_coated in the endoplasmic reticulum. PAS_chr4_0355_DSB_s_COPII_normal_ERGL1A_sec_Sec12p_Sar1p_Sec23p_Sec24p_Erv29p_Bet1p_Bos1p_complex Pre budding complex forming for soluble proteins, no gene assigned.
- H2O + GTP + PAS_chr4_0355_DSB → Phosphate + H+ + GDP + PAS_chr4_0355_DSB_COP_coated in the endoplasmic reticulum. PAS_chr4_0355_DSB_s_COPII_normal_ERGL1A_sec_Sec12p_Sar1p_Shl23p_Lst1p_Erv29p_Bet1p_Bos1p_complex Pre budding complex forming for soluble proteins, no gene assigned.
- 2 PDI-ox + PAS_chr4_0422_Kar2ATPcplx → 2 PDI + PAS_chr4_0422_DSB in the endoplasmic reticulum. PAS_chr4_0422_DSB_PDI_II_PDI1_ERV2_Ero1p_complex Formation of folding complex with Kar2ATP and disulfide bond formation, no gene assigned.
- (Glc)3(GlcNAc)2(Man)9(PP-Dol)1 + PAS_chr4_0422_DSB → Dolichyl phosphate + PAS_chr4_0422_DSB_G3M9 in the endoplasmic reticulum. PAS_chr4_0422_DSB_ERNG_NG_OSTC_complex ER N-glycosylation, no gene assigned.
- H2O + PAS_chr4_0422_DSB_G3M9 → D-Glucose + PAS_chr4_0422_DSB_G2M9 in the endoplasmic reticulum. PAS_chr4_0422_DSB_ERNG_FLI_NG_Cwh41p_complex ER Glycan trimming I, no gene assigned.
- H2O + PAS_chr4_0422_DSB_G2M9 → D-Glucose + PAS_chr4_0422_DSB_G1M9 in the endoplasmic reticulum. PAS_chr4_0422_DSB_ERNG_FLII_NG_Rot2p_complex ER Glycan trimming II, no gene assigned.
- H2O + PAS_chr4_0422_DSB_G1M9 → D-Glucose + PAS_chr4_0422_DSB_M9 in the endoplasmic reticulum. PAS_chr4_0422_DSB_ERNG_FLIII_NG_Rot2p_complex ER Glycan trimming III, no gene assigned.
- H2O + PAS_chr4_0422_DSB_M9 → D-Mannose + PAS_chr4_0422_DSB_M8 in the endoplasmic reticulum. PAS_chr4_0422_DSB_ERNG_FLIV_NG_Mns1p_complex ER demanosylation I, no gene assigned.
- H2O + GTP + PAS_chr4_0422_DSB_M8 → Phosphate + H+ + GDP + PAS_chr4_0422_DSB_M8_COP_coated in the endoplasmic reticulum. PAS_chr4_0422_DSB_M8_s_COPII_normal_ERGL1A_sec_Sec12p_Sar1p_Sec23p_Sec24p_Erv29p_Bet1p_Bos1p_complex Pre budding complex forming for soluble proteins, no gene assigned.
- H2O + GTP + PAS_chr4_0422_DSB_M8 → Phosphate + H+ + GDP + PAS_chr4_0422_DSB_M8_COP_coated in the endoplasmic reticulum. PAS_chr4_0422_DSB_M8_s_COPII_normal_ERGL1A_sec_Sec12p_Sar1p_Shl23p_Lst1p_Erv29p_Bet1p_Bos1p_complex Pre budding complex forming for soluble proteins, no gene assigned.
- 2 ATP + 2 H2O + PAS_chr4_0422_DSB_M9 → 2 ADP + 2 Phosphate + 2 H+ + PAS_chr4_0422_DSB_M9_misf in the endoplasmic reticulum. PAS chr4 0422 DSB M9 ERAD misfold sec Kar2p complex, no gene assigned.
- 4 Reduced glutathione + PAS_chr4_0422_DSB_M9_misf → 4 H+ + 2 Oxidized glutathione + PAS_chr4_0422_DSB_M9_misf_G1 in the endoplasmic reticulum. PAS chr4 0422 DSB M9 ERAD2A sec Pdi1p complex, no gene assigned.
- H2O + PAS_chr4_0422_DSB_M9_misf_G1 → D-Mannose + PAS_chr4_0422_DSB_M9_misf_G2 in the endoplasmic reticulum. PAS_chr4_0422_DSB_M9_ER demanosylation_s_ERAD3A_sec_Mns1p_complex, no gene assigned.
- H2O + PAS_chr4_0422_DSB_M9_misf_G2 → D-Mannose + PAS_chr4_0422_DSB_M9_misf_G3 in the endoplasmic reticulum. PAS_chr4_0422_DSB_M9_ERNG_FL_NG_Htm1p_Pdi1P complex ER demanosylation, no gene assigned.
- PAS_chr4_0422_DSB_M9_misf_G3 → PAS_chr4_0422_DSB_M9_misf_G4 in the endoplasmic reticulum. PAS chr4 0422 DSB M9 GPImisfoldII, no gene assigned.
- PAS_chr4_0422_DSB_M9_misf_G4 → PAS_chr4_0422_DSB_M9_misf_G5 in the endoplasmic reticulum. PAS_chr4_0422_DSB_M9_Survaliancecplx formation of misfoled protein_Yos9p_Hrd3p_Hrd1p_Usa1p_Der1p, no gene assigned.
- 20 Oxygen + 40 Reduced glutathione + PAS_chr4_0422_DSB_M9_misf → 20 H2O2 + 20 Oxidized glutathione + PAS_chr4_0422_DSB_M9_misf2 in the endoplasmic reticulum. PAS chr4 0422 DSB M9 cycle accumulation sec pdi1p ero1p complex, no gene assigned.
- 20 ATP + 20 H2O + PAS_chr4_0422_DSB_M9_misf2 → 20 ADP + 20 Phosphate + 20 H+ + PAS_chr4_0422_DSB_M9_misfolding_acc in the endoplasmic reticulum. PAS chr4 0422 DSB M9 cycle accumulation sec acc kar2p complex, no gene assigned.
- 2 PDI-ox + PAS_chr1-1_0011_Kar2ATPcplx → 2 PDI + PAS_chr1-1_0011_DSB in the endoplasmic reticulum. PAS_chr1-1_0011_DSB_PDI_II_PDI1_ERV2_Ero1p_complex Formation of folding complex with Kar2ATP and disulfide bond formation, no gene assigned.
- 13 ATP + 13 H2O + PAS_chr1-1_0011_DSB → 13 ADP + 13 Phosphate + 13 H+ + PAS_chr1-1_0011_DSB_misf in the endoplasmic reticulum. PAS chr1-1 0011 DSB ERAD misfold sec Kar2p complex, no gene assigned.
- 4 Reduced glutathione + PAS_chr1-1_0011_DSB_misf → 4 H+ + 2 Oxidized glutathione + PAS_chr1-1_0011_DSB_misf_G1 in the endoplasmic reticulum. PAS chr1-1 0011 DSB ERAD2A sec Pdi1p complex, no gene assigned.
- PAS_chr1-1_0011_DSB_misf_G1 → PAS_chr1-1_0011_DSB_misf_G2 in the endoplasmic reticulum. PAS_chr1-1_0011_DSB_ER no real function3, no gene assigned.
- PAS_chr1-1_0011_DSB_misf_G2 → PAS_chr1-1_0011_DSB_misf_G3 in the endoplasmic reticulum. PAS_chr1-1_0011_DSB_ER no real function4, no gene assigned.
- PAS_chr1-1_0011_DSB_misf_G3 → PAS_chr1-1_0011_DSB_misf_G4 in the endoplasmic reticulum. PAS chr1-1 0011 DSB GPImisfoldII, no gene assigned.
- PAS_chr1-1_0011_DSB_misf_G4 → PAS_chr1-1_0011_DSB_misf_G5 in the endoplasmic reticulum. PAS_chr1-1_0011_DSB_Survaliancecplx formation of misfoled protein_Yos9p_Hrd3p_Hrd1p_Usa1p_Der1p, no gene assigned.
- 20 Oxygen + 40 Reduced glutathione + PAS_chr1-1_0011_DSB_misf → 20 H2O2 + 20 Oxidized glutathione + PAS_chr1-1_0011_DSB_misf2 in the endoplasmic reticulum. PAS chr1-1 0011 DSB cycle accumulation sec pdi1p ero1p complex, no gene assigned.
- 130 ATP + 130 H2O + PAS_chr1-1_0011_DSB_misf2 → 130 ADP + 130 Phosphate + 130 H+ + PAS_chr1-1_0011_DSB_misfolding_acc in the endoplasmic reticulum. PAS chr1-1 0011 DSB cycle accumulation sec acc kar2p complex, no gene assigned.
- H2O + GTP + PAS_chr1-1_0011_DSB → Phosphate + H+ + GDP + PAS_chr1-1_0011_DSB_COP_coated in the endoplasmic reticulum. PAS_chr1-1_0011_DSB_s_COPII_normal_ERGL1A_sec_Sec12p_Sar1p_Sec23p_Sec24p_Erv29p_Bet1p_Bos1p_complex Pre budding complex forming for soluble proteins, no gene assigned.
- H2O + GTP + PAS_chr1-1_0011_DSB → Phosphate + H+ + GDP + PAS_chr1-1_0011_DSB_COP_coated in the endoplasmic reticulum. PAS_chr1-1_0011_DSB_s_COPII_normal_ERGL1A_sec_Sec12p_Sar1p_Shl23p_Lst1p_Erv29p_Bet1p_Bos1p_complex Pre budding complex forming for soluble proteins, no gene assigned.
- 2 PDI-ox + PAS_chr3_0338_Kar2ATPcplx → 2 PDI + PAS_chr3_0338_DSB in the endoplasmic reticulum. PAS_chr3_0338_DSB_PDI_II_PDI1_ERV2_Ero1p_complex Formation of folding complex with Kar2ATP and disulfide bond formation, no gene assigned.
- (Glc)3(GlcNAc)2(Man)9(PP-Dol)1 + PAS_chr3_0338_DSB → Dolichyl phosphate + PAS_chr3_0338_DSB_G3M9 in the endoplasmic reticulum. PAS_chr3_0338_DSB_ERNG_NG_OSTC_complex ER N-glycosylation, no gene assigned.
- H2O + PAS_chr3_0338_DSB_G3M9 → D-Glucose + PAS_chr3_0338_DSB_G2M9 in the endoplasmic reticulum. PAS_chr3_0338_DSB_ERNG_FLI_NG_Cwh41p_complex ER Glycan trimming I, no gene assigned.
- H2O + PAS_chr3_0338_DSB_G2M9 → D-Glucose + PAS_chr3_0338_DSB_G1M9 in the endoplasmic reticulum. PAS_chr3_0338_DSB_ERNG_FLII_NG_Rot2p_complex ER Glycan trimming II, no gene assigned.
- H2O + PAS_chr3_0338_DSB_G1M9 → D-Glucose + PAS_chr3_0338_DSB_M9 in the endoplasmic reticulum. PAS_chr3_0338_DSB_ERNG_FLIII_NG_Rot2p_complex ER Glycan trimming III, no gene assigned.
- H2O + PAS_chr3_0338_DSB_M9 → D-Mannose + PAS_chr3_0338_DSB_M8 in the endoplasmic reticulum. PAS_chr3_0338_DSB_ERNG_FLIV_NG_Mns1p_complex ER demanosylation I, no gene assigned.
- H2O + GTP + PAS_chr3_0338_DSB_M8 → Phosphate + H+ + GDP + PAS_chr3_0338_DSB_M8_COP_coated in the endoplasmic reticulum. PAS_chr3_0338_DSB_M8_COPII_TransM_ERGL1B_sec_Sec12p_Sar1p_Sec23p_Sec24p_Bet1p_Bos1p_complex Pre budding complex forming for soluble proteins, no gene assigned.
- H2O + GTP + PAS_chr3_0338_DSB_M8 → Phosphate + H+ + GDP + PAS_chr3_0338_DSB_M8_COP_coated in the endoplasmic reticulum. PAS_chr3_0338_DSB_M8_COPII_TransM_ERGL1B_sec_Sec12p_Sar1p_Shl23p_Lst1p_Bet1p_Bos1p_complex Pre budding complex forming for soluble proteins, no gene assigned.
- 5 ATP + 5 H2O + PAS_chr3_0338_DSB_M9 → 5 ADP + 5 Phosphate + 5 H+ + PAS_chr3_0338_DSB_M9_misf in the endoplasmic reticulum. PAS chr3 0338 DSB M9 ERAD misfold sec Kar2p complex, no gene assigned.
- 4 Reduced glutathione + PAS_chr3_0338_DSB_M9_misf → 4 H+ + 2 Oxidized glutathione + PAS_chr3_0338_DSB_M9_misf_G1 in the endoplasmic reticulum. PAS chr3 0338 DSB M9 ERAD2A sec Pdi1p complex, no gene assigned.
- H2O + PAS_chr3_0338_DSB_M9_misf_G1 → D-Mannose + PAS_chr3_0338_DSB_M9_misf_G2 in the endoplasmic reticulum. PAS_chr3_0338_DSB_M9_ER demanosylation_s_ERAD3A_sec_Mns1p_complex, no gene assigned.
- H2O + PAS_chr3_0338_DSB_M9_misf_G2 → D-Mannose + PAS_chr3_0338_DSB_M9_misf_G3 in the endoplasmic reticulum. PAS_chr3_0338_DSB_M9_ERNG_FL_NG_Htm1p_Pdi1P complex ER demanosylation, no gene assigned.
- PAS_chr3_0338_DSB_M9_misf_G3 → PAS_chr3_0338_DSB_M9_misf_G4 in the endoplasmic reticulum. PAS chr3 0338 DSB M9 GPImisfoldII, no gene assigned.
- PAS_chr3_0338_DSB_M9_misf_G4 → PAS_chr3_0338_DSB_M9_misf_G5 in the endoplasmic reticulum. PAS chr3 0338 DSB M9 sec Ubc6p Ubc7p Hrd1p Hrd3p Der1p complex, no gene assigned.
- PAS_chr3_0338_DSB_M9_misf_G4 → PAS_chr3_0338_DSB_M9_misf_G5 in the endoplasmic reticulum. PAS chr3 0338 DSB M9 ERADM2 sec Ubc6p Ubc7p Doa10p complex, no gene assigned.
- 20 Oxygen + 40 Reduced glutathione + PAS_chr3_0338_DSB_M9_misf → 20 H2O2 + 20 Oxidized glutathione + PAS_chr3_0338_DSB_M9_misf2 in the endoplasmic reticulum. PAS chr3 0338 DSB M9 cycle accumulation sec pdi1p ero1p complex, no gene assigned.
- 50 ATP + 50 H2O + PAS_chr3_0338_DSB_M9_misf2 → 50 ADP + 50 Phosphate + 50 H+ + PAS_chr3_0338_DSB_M9_misfolding_acc in the endoplasmic reticulum. PAS chr3 0338 DSB M9 cycle accumulation sec acc kar2p complex, no gene assigned.
- PDI-ox + PAS_chr3_0343_Kar2ATPcplx → PDI + PAS_chr3_0343_DSB in the endoplasmic reticulum. PAS_chr3_0343_DSB_PDI_II_PDI1_ERV2_Ero1p_complex Formation of folding complex with Kar2ATP and disulfide bond formation, no gene assigned.
- 2 (Glc)3(GlcNAc)2(Man)9(PP-Dol)1 + PAS_chr3_0343_DSB → 2 Dolichyl phosphate + PAS_chr3_0343_DSB_G3M9 in the endoplasmic reticulum. PAS_chr3_0343_DSB_ERNG_NG_OSTC_complex ER N-glycosylation, no gene assigned.
- 2 H2O + PAS_chr3_0343_DSB_G3M9 → 2 D-Glucose + PAS_chr3_0343_DSB_G2M9 in the endoplasmic reticulum. PAS_chr3_0343_DSB_ERNG_FLI_NG_Cwh41p_complex ER Glycan trimming I, no gene assigned.
- 2 H2O + PAS_chr3_0343_DSB_G2M9 → 2 D-Glucose + PAS_chr3_0343_DSB_G1M9 in the endoplasmic reticulum. PAS_chr3_0343_DSB_ERNG_FLII_NG_Rot2p_complex ER Glycan trimming II, no gene assigned.
- 2 H2O + PAS_chr3_0343_DSB_G1M9 → 2 D-Glucose + PAS_chr3_0343_DSB_M9 in the endoplasmic reticulum. PAS_chr3_0343_DSB_ERNG_FLIII_NG_Rot2p_complex ER Glycan trimming III, no gene assigned.
- 2 H2O + PAS_chr3_0343_DSB_M9 → 2 D-Mannose + PAS_chr3_0343_DSB_M8 in the endoplasmic reticulum. PAS_chr3_0343_DSB_ERNG_FLIV_NG_Mns1p_complex ER demanosylation I, no gene assigned.
- H2O + GTP + PAS_chr3_0343_DSB_M8 → Phosphate + H+ + GDP + PAS_chr3_0343_DSB_M8_COP_coated in the endoplasmic reticulum. PAS_chr3_0343_DSB_M8_s_COPII_normal_ERGL1A_sec_Sec12p_Sar1p_Sec23p_Sec24p_Erv29p_Bet1p_Bos1p_complex Pre budding complex forming for soluble proteins, no gene assigned.
- H2O + GTP + PAS_chr3_0343_DSB_M8 → Phosphate + H+ + GDP + PAS_chr3_0343_DSB_M8_COP_coated in the endoplasmic reticulum. PAS_chr3_0343_DSB_M8_s_COPII_normal_ERGL1A_sec_Sec12p_Sar1p_Shl23p_Lst1p_Erv29p_Bet1p_Bos1p_complex Pre budding complex forming for soluble proteins, no gene assigned.
- 9 ATP + 9 H2O + PAS_chr3_0343_DSB_M9 → 9 ADP + 9 Phosphate + 9 H+ + PAS_chr3_0343_DSB_M9_misf in the endoplasmic reticulum. PAS chr3 0343 DSB M9 ERAD misfold sec Kar2p complex, no gene assigned.
- 2 Reduced glutathione + PAS_chr3_0343_DSB_M9_misf → 2 H+ + Oxidized glutathione + PAS_chr3_0343_DSB_M9_misf_G1 in the endoplasmic reticulum. PAS chr3 0343 DSB M9 ERAD2A sec Pdi1p complex, no gene assigned.
- 2 H2O + PAS_chr3_0343_DSB_M9_misf_G1 → 2 D-Mannose + PAS_chr3_0343_DSB_M9_misf_G2 in the endoplasmic reticulum. PAS_chr3_0343_DSB_M9_ER demanosylation_s_ERAD3A_sec_Mns1p_complex, no gene assigned.
- 2 H2O + PAS_chr3_0343_DSB_M9_misf_G2 → 2 D-Mannose + PAS_chr3_0343_DSB_M9_misf_G3 in the endoplasmic reticulum. PAS_chr3_0343_DSB_M9_ERNG_FL_NG_Htm1p_Pdi1P complex ER demanosylation, no gene assigned.
- PAS_chr3_0343_DSB_M9_misf_G3 → PAS_chr3_0343_DSB_M9_misf_G4 in the endoplasmic reticulum. PAS chr3 0343 DSB M9 GPImisfoldII, no gene assigned.
- PAS_chr3_0343_DSB_M9_misf_G4 → PAS_chr3_0343_DSB_M9_misf_G5 in the endoplasmic reticulum. PAS_chr3_0343_DSB_M9_Survaliancecplx formation of misfoled protein_Yos9p_Hrd3p_Hrd1p_Usa1p_Der1p, no gene assigned.
- 10 Oxygen + 20 Reduced glutathione + PAS_chr3_0343_DSB_M9_misf → 10 H2O2 + 10 Oxidized glutathione + PAS_chr3_0343_DSB_M9_misf2 in the endoplasmic reticulum. PAS chr3 0343 DSB M9 cycle accumulation sec pdi1p ero1p complex, no gene assigned.
- 90 ATP + 90 H2O + PAS_chr3_0343_DSB_M9_misf2 → 90 ADP + 90 Phosphate + 90 H+ + PAS_chr3_0343_DSB_M9_misfolding_acc in the endoplasmic reticulum. PAS chr3 0343 DSB M9 cycle accumulation sec acc kar2p complex, no gene assigned.
- 2 PDI-ox + PAS_chr4_0844_Kar2ATPcplx → 2 PDI + PAS_chr4_0844_DSB in the endoplasmic reticulum. PAS_chr4_0844_DSB_PDI_II_PDI1_ERV2_Ero1p_complex Formation of folding complex with Kar2ATP and disulfide bond formation, no gene assigned.
- 12 ATP + 12 H2O + PAS_chr4_0844_DSB → 12 ADP + 12 Phosphate + 12 H+ + PAS_chr4_0844_DSB_misf in the endoplasmic reticulum. PAS chr4 0844 DSB ERAD misfold sec Kar2p complex, no gene assigned.
- 4 Reduced glutathione + PAS_chr4_0844_DSB_misf → 4 H+ + 2 Oxidized glutathione + PAS_chr4_0844_DSB_misf_G1 in the endoplasmic reticulum. PAS chr4 0844 DSB ERAD2A sec Pdi1p complex, no gene assigned.
- PAS_chr4_0844_DSB_misf_G1 → PAS_chr4_0844_DSB_misf_G2 in the endoplasmic reticulum. PAS_chr4_0844_DSB_ER no real function3, no gene assigned.
- PAS_chr4_0844_DSB_misf_G2 → PAS_chr4_0844_DSB_misf_G3 in the endoplasmic reticulum. PAS_chr4_0844_DSB_ER no real function4, no gene assigned.
- PAS_chr4_0844_DSB_misf_G3 → PAS_chr4_0844_DSB_misf_G4 in the endoplasmic reticulum. PAS chr4 0844 DSB GPImisfoldII, no gene assigned.
- PAS_chr4_0844_DSB_misf_G4 → PAS_chr4_0844_DSB_misf_G5 in the endoplasmic reticulum. PAS_chr4_0844_DSB_Survaliancecplx formation of misfoled protein_Yos9p_Hrd3p_Hrd1p_Usa1p_Der1p, no gene assigned.
- 20 Oxygen + 40 Reduced glutathione + PAS_chr4_0844_DSB_misf → 20 H2O2 + 20 Oxidized glutathione + PAS_chr4_0844_DSB_misf2 in the endoplasmic reticulum. PAS chr4 0844 DSB cycle accumulation sec pdi1p ero1p complex, no gene assigned.
- 120 ATP + 120 H2O + PAS_chr4_0844_DSB_misf2 → 120 ADP + 120 Phosphate + 120 H+ + PAS_chr4_0844_DSB_misfolding_acc in the endoplasmic reticulum. PAS chr4 0844 DSB cycle accumulation sec acc kar2p complex, no gene assigned.
- H2O + GTP + PAS_chr4_0844_DSB → Phosphate + H+ + GDP + PAS_chr4_0844_DSB_COP_coated in the endoplasmic reticulum. PAS_chr4_0844_DSB_s_COPII_normal_ERGL1A_sec_Sec12p_Sar1p_Sec23p_Sec24p_Erv29p_Bet1p_Bos1p_complex Pre budding complex forming for soluble proteins, no gene assigned.
- H2O + GTP + PAS_chr4_0844_DSB → Phosphate + H+ + GDP + PAS_chr4_0844_DSB_COP_coated in the endoplasmic reticulum. PAS_chr4_0844_DSB_s_COPII_normal_ERGL1A_sec_Sec12p_Sar1p_Shl23p_Lst1p_Erv29p_Bet1p_Bos1p_complex Pre budding complex forming for soluble proteins, no gene assigned.
- 0.0113053 PDI-ox + dummyER_Kar2ATPcplx → 0.0113053 PDI + dummyER_DSB in the endoplasmic reticulum. dummyER_DSB_PDI_II_PDI1_ERV2_Ero1p_complex Formation of folding complex with Kar2ATP and disulfide bond formation, no gene assigned.
- PAS_chr1-1_0172_DSB_misf_G6 → PAS_chr1-1_0172_misfolding in the cytoplasm. PAS chr1-1 0172 DSB ERAD sec Dsk2p Rad23p Uba1p complex, no gene assigned.
- PAS_chr1-1_0172_misfolding → PAS_chr1-1_0172_subunit in the cytoplasm. PAS_chr1-1_0172_degradation_misfolding_c, no gene assigned.
- 149 H2O + 149 ATP + PAS_chr1-1_0172_subunit → 149 H+ + 149 Phosphate + 6 L-Glutamine + 12 L-Glutamate + 149 ADP + 4 L-Methionine + 6 L-Serine + 7 L-Alanine + 7 L-Aspartate + 4 Glycine + 5 L-Asparagine + 9 L-Arginine + 2 L-Tryptophan + L-Phenylalanine + 11 L-Lysine + 6 L-Tyrosine + 3 L-Threonine + 4 L-Cysteine + 12 L-Leucine + 4 L-Histidine + 4 L-Valine + 4 L-Proline + 5 L-Isoleucine in the cytoplasm. r_PAS_chr1-1_0172_subunit_degradation, no gene assigned.
- PAS_chr1-1_0172_DSB → PAS_chr1-1_0172_DSB_mature in the Golgi. PAS_chr1-1_0172_DSB Mature, no gene assigned.
- PAS_chr1-1_0191_peptide → PAS_chr1-1_0191_folding in the mitochondrion. PAS_chr1-1_0191 folding into m, no gene assigned.
- PAS_chr3_0576_folding [mitochondrion] + PAS_chr3_0460_folding [mitochondrion] + PAS_chr1-4_0465_folding [mitochondrion] + PAS_chr3_0819_folding [mitochondrion] + PAS_chr2-2_0165_folding [mitochondrion] + PAS_chr1-1_0315_folding [mitochondrion] + PAS_chr1-1_0191_folding [mitochondrion] + 2 PAS_chr1-4_0445_folding [mitochondrion] + PAS_chr2-1_0751_folding [mitochondrion] + PAS_chr3_0059_folding [mitochondrion] + PAS_chr4_0892_folding [mitochondrion] + PAS_chr2-2_0119_folding [mitochondrion] + PAS_chr1-1_0484_folding [mitochondrion] + PAS_chr2-1_0612_folding [cytoplasm] → ATPS3m_no_1_fwd_complex [cytoplasm]. ATPS3m_no_1_fwd_complex_formation, no gene assigned.
- PAS_chr1-1_0191_folding → PAS_chr1-1_0191_misfolding in the mitochondrion. PAS_chr1-1_0191 Misfolding, no gene assigned.
- PAS_chr1-1_0191_misfolding → PAS_chr1-1_0191_subunit in the mitochondrion. PAS_chr1-1_0191 Misfolding, no gene assigned.
- PAS_chr1-1_0200_peptide → PAS_chr1-1_0200_folding in the mitochondrion. PAS_chr1-1_0200 folding into m, no gene assigned.
- PAS_chr1-1_0200_folding → PAS_chr1-1_0200_misfolding in the mitochondrion. PAS_chr1-1_0200 Misfolding, no gene assigned.
- PAS_chr1-1_0200_misfolding → PAS_chr1-1_0200_subunit in the mitochondrion. PAS_chr1-1_0200 Misfolding, no gene assigned.
- PAS_chr1-1_0202_peptide → PAS_chr1-1_0202_folding in the mitochondrion. PAS_chr1-1_0202 folding into m, no gene assigned.
- PAS_chr1-1_0202_folding → PAS_chr1-1_0202_misfolding in the mitochondrion. PAS_chr1-1_0202 Misfolding, no gene assigned.
- PAS_chr1-1_0202_misfolding → PAS_chr1-1_0202_subunit in the mitochondrion. PAS_chr1-1_0202 Misfolding, no gene assigned.
- PAS_chr1-1_0203_misfolding → PAS_chr1-1_0203_subunit in the cytoplasm. PAS_chr1-1_0203_degradation_misfolding_c, no gene assigned.
- 770 H2O + 770 ATP + PAS_chr1-1_0203_subunit → 770 H+ + 770 Phosphate + 14 L-Glutamine + 25 L-Glutamate + 770 ADP + 15 L-Methionine + 52 L-Serine + 50 L-Alanine + 23 L-Aspartate + 48 Glycine + 16 L-Asparagine + 20 L-Arginine + 13 L-Tryptophan + 44 L-Phenylalanine + 26 L-Lysine + 20 L-Tyrosine + 38 L-Threonine + 7 L-Cysteine + 60 L-Leucine + 8 L-Histidine + 49 L-Valine + 22 L-Proline + 44 L-Isoleucine in the cytoplasm. r_PAS_chr1-1_0203_subunit_degradation, no gene assigned.
- GDP-D-mannose + PAS_chr1-1_0203_M8 → GDP + PAS_chr1-1_0203_M8_GNG_G1 in the Golgi. PAS chr1-1 0203 M8 GLNG Golgi N linked glycosylation I sec Och1p complex, no gene assigned.
- 1.8 GDP-D-mannose + PAS_chr1-1_0203_M8_GNG_G1 → 1.8 GDP + PAS_chr1-1_0203_M8_GNG_G2 in the Golgi. PAS chr1-1 0203 M8 GLNG Golgi N linked glycosylation II sec MPOLI complex, no gene assigned.
- 6 GDP-D-mannose + PAS_chr1-1_0203_M8_GNG_G2 → 6 GDP + PAS_chr1-1_0203_M8_GNG_G3 in the Golgi. PAS chr1-1 0203 M8 GLNG Golgi N linked glycosylation III sec MPoLII complex, no gene assigned.